1437453.6 (emmamglass/ProbioticsAndWomensHealth): Benzoate degradation
Organism: Streptomyces leeuwenhoekii
24 reactions and 62 genes.
The model file names no subsystems; reactions are grouped by the subsystem or pathway that their identifiers have in BiGG, VMH, KEGG or MetaCyc, so a group may be only a fragment of its pathway.
Identifiers like sle:sle_11280 are KEGG genes, often of other species, which seem to stand in for this genome's matching genes.

1. 4-Carboxymuconolactone carboxy-lyase (rxn02483_c), EC 4.1.1.44
   4-Carboxymuconolactone + H+ => CO2 + 3-oxoadipate-enol-lactone  (cytosol)
   Genes: sle:sle_11280 or adn:Alide_4177 or pfe:PSF113_3452 or rsc:RCFBP_11121 or sle:sle_13730 or sle:sle_59830 or mxe:MYXE_10750 or bof:FQV39_13470 or rhy:RD110_24780

2. 4-Carboxymethylbut-3-en-4-olide enol-lactonohydrolase (rxn02144_c), EC 3.1.1.24
   3-oxoadipate-enol-lactone + H2O <=> 3-Oxoadipate + H+  (cytosol)
   Genes: sle:sle_11280 or mmar:MODMU_5105 or sle:sle_13730 or pbf:CFX0092_A0134 or mhi:Mhar_0725 or nwe:SAMEA3174300_1278 or stsi:A4E84_20925 or cdn:BN940_01306 or bof:FQV39_13470 or cai:Caci_2590 or palc:A0T30_08510 or achb:DVB37_25625 or phh:AFB00_12485 or kro:BVG79_01946

3. 3-oxoadipate:NADP+ oxidoreductase (rxn02142_c), EC 1.3.1.32
   NADP + 3-Oxoadipate <=> NADPH + H+ + Maleylacetate  (cytosol)
   Genes: sle:sle_04020

4. 3-oxoadipate:NAD+ oxidoreductase (rxn02141_c), EC 1.3.1.32
   3-Oxoadipate + NAD <=> Maleylacetate + NADH + H+  (cytosol)
   Genes: sle:sle_04020

5. 4-Hydroxybenzoate,Nadph:Oxygen Oxidoreductase (3-Hydroxylating) (rxn00962_c), EC 1.14.13.2, 1.14.13.33
   4-Hydroxybenzoate + NADPH + O2 + H+ => Protocatechuate + H2O + NADP  (cytosol)
   Genes: sle:sle_01860 or sle:sle_41900 or sle:sle_57900

6. Protocatechuate:oxygen 3,4-oxidoreductase (decyclizing) (rxn01192_c), EC 1.13.11.3
   O2 + Protocatechuate => 3-Carboxy-cis,cis-muconate + 2 H+  (cytosol)
   Genes: sle:sle_11250 or sle:sle_11260

7. (S)-3-Hydroxybutanoyl-CoA:NADP+ oxidoreductase (rxn34632_c), EC 1.1.1.157
   NADPH + H+ + Acetoacetyl-CoA <=> (S)-3-Hydroxybutyryl-CoA + NADP  (cytosol)
   Genes: scw:TU94_06630 or sle:sle_22700 or sle:sle_35400 or sle:sle_13000 or sle:sle_22900 or rop:ROP_19220

8. rxn03864 (rxn03864_c), EC 1.1.1.-
   2-Hydroxycyclohexane-1-carboxyl-CoA + NAD => 2-Oxocyclohexane-1-carbonyl-CoA + NADH + H+  (cytosol)
   Genes: mche:BB28_06810 or msal:DSM43276_01244 or psee:FRP1_16425 or msd:MYSTI_04826

9. 2-Carboxy-2,5-dihydro-5-oxofuran-2-acetate lyase (decyclizing) (rxn02369_c), EC 5.5.1.2
   4-Carboxymuconolactone => 3-Carboxy-cis,cis-muconate + H+  (cytosol)
   Genes: sle:sle_11270

10. 2,3-Dihydroxybenzoate:oxygen 3,4-oxidoreductase (decyclizing) (rxn01096_c), EC 1.13.11.14
   2,3-Dihydroxybenzoate + O2 => 3-Carboxy-2-hydroxymuconate semialdehyde + H+  (cytosol)
   Genes: alr:DS731_01400

11. 2-Hydroxy-4-oxobutane-1,2,4-tricarboxylate 2,3-hydro-lyase (rxn03089_c), EC 4.2.1.83
   4-Carboxy-4-hydroxy-2-oxoadipate <=> 4-Oxalomesaconate + H2O  (cytosol)
   Genes: sti:Sthe_2849 or ttf:THTE_3324 or gct:GC56T3_2841 or mpc:Mar181_0340 or sle:sle_08640 or azc:AZC_3352

12. rxn07630 (rxn07630_c), EC 5.3.3.10
   4-Oxalomesaconate <=> 4-Carboxy-2-hydroxyhexa-2,4-dienedioate  (cytosol)
   Genes: sle:sle_08620

13. Catechol:oxygen 1,2-oxidoreductase(decyclizing) (rxn00588_c), EC 1.13.11.1
   Catechol + O2 => cis,cis-Muconate + 2 H+  (cytosol)
   Genes: rhu:A3Q40_00989

14. 2,5-Dihydro-5-oxofuran-2-acetate lyase (decyclizing) (rxn15641_c), EC 5.5.1.1
   H+ + cis,cis-Muconate <=> (+)-Muconolactone  (cytosol)
   Genes: plg:NCTC10937_02987

15. 3-hydroxypimeloyl-CoA:NAD+ oxidoreductase (rxn03617_c), EC 1.1.1.259
   3-Hydroxypimelyl-CoA + NAD <=> 3-Ketopimelyl-CoA + NADH + H+  (cytosol)
   Genes: cbw:RR42_s3042 or sle:sle_64300 or puv:PUV_07640 or sle:sle_10870 or fgu:SD28_06830

16. dicarboxylate 3oxoacyl-coa thiolase (c7:0) (rxn03866_c), EC 2.3.1.-
   3-Ketopimelyl-CoA + CoA <=> Glutaryl-CoA + Acetyl-CoA  (cytosol)
   Genes: sco:SCO6967 or sle:sle_61190 or sle:sle_11240 or fsy:FsymDg_2013 or sle:sle_16810

17. 4-Hydroxy-4-Methyl-2-Oxoglutarate Pyruvate-Lyase (Pyruvate-Forming) (rxn00004_c), EC 4.1.3.17
   Parapyruvate <=> 2 Pyruvate  (cytosol)
   Genes: sle:sle_08630

18. 4-Carboxy-4-Hydroxy-2-Oxoadipate Oxaloacetate-Lyase (Pyruvate-Forming) (rxn00255_c), EC 4.1.3.17
   4-Carboxy-4-hydroxy-2-oxoadipate <=> Pyruvate + Oxaloacetate  (cytosol)
   Genes: sle:sle_08630

19. benzoate 1,2-dioxygenase (rxn03897_c), EC 1.14.12.10
   NADH + O2 + H+ + Benzoate => cis-1,2-dihydroxybenzoate + NAD  (cytosol)
   Genes: ebf:D782_1435

20. rxn03898 (rxn03898_c), EC 1.14.12.10
   NADPH + O2 + H+ + Benzoate => NADP + cis-1,2-dihydroxybenzoate  (cytosol)
   Genes: ebf:D782_1435

21. Catechol:oxygen 2,3-oxidoreductase(decyclizing) (rxn00587_c), EC 1.13.11.2
   O2 + Catechol => 2-Hydroxymuconic semialdehyde + H+  (cytosol)
   Genes: sle:sle_08610

22. 2,3-dihydroxybenzenesulfonate 2,3-dioxygenase (rxn07602_c), EC 1.13.11.2
   3-Sulfocatechol + H2O + O2 => 2-Hydroxymuconate + 2 H+ + Sulfite  (cytosol)
   Genes: sle:sle_08610

23. 4-oxalocrotonate tautomerase (rxn02788_c), EC 5.3.2.-, 5.3.2.6
   2-Hydroxymuconate <=> 4-Oxalocrotonate  (cytosol)
   Genes: byi:BYI23_B008580

24. Benzene-1,2,4-triol:oxygen 1,2-oxidoreductase (decyclizing) (rxn02852_c), EC 1.13.11.37
   O2 + Hydroxyquinol => 3-Hydroxy-cis,cis-muconate + 2 H+  (cytosol)
   Genes: sle:sle_04030

Genes: sle:sle_11280, mmar:MODMU_5105, sle:sle_13730, pbf:CFX0092_A0134, mhi:Mhar_0725, nwe:SAMEA3174300_1278, stsi:A4E84_20925, cdn:BN940_01306, bof:FQV39_13470, cai:Caci_2590, palc:A0T30_08510, achb:DVB37_25625, phh:AFB00_12485, kro:BVG79_01946, adn:Alide_4177, pfe:PSF113_3452, rsc:RCFBP_11121, sle:sle_59830, mxe:MYXE_10750, rhy:RD110_24780, sle:sle_01860, sle:sle_41900, sle:sle_57900, scw:TU94_06630, sle:sle_22700, sle:sle_35400, sle:sle_13000, sle:sle_22900, rop:ROP_19220, mche:BB28_06810, msal:DSM43276_01244, psee:FRP1_16425, msd:MYSTI_04826, sle:sle_11270, alr:DS731_01400, sco:SCO6967, sle:sle_61190, sle:sle_11240, fsy:FsymDg_2013, sle:sle_16810, sti:Sthe_2849, ttf:THTE_3324, gct:GC56T3_2841, mpc:Mar181_0340, sle:sle_08640, azc:AZC_3352, sle:sle_11250, sle:sle_11260, rhu:A3Q40_00989, cbw:RR42_s3042, sle:sle_64300, puv:PUV_07640, sle:sle_10870, fgu:SD28_06830, sle:sle_08630, ebf:D782_1435, sle:sle_08610, sle:sle_04030, sle:sle_08620, plg:NCTC10937_02987, byi:BYI23_B008580, sle:sle_04020